EMBL GEMs Dolosigranulum pigrum ATCC 51524, a genome-scale metabolic model of Dolosigranulum pigrum ATCC 51524: subsystems with one or two reactions
The model file names no subsystems; reactions are grouped by the subsystem or pathway that their identifiers have in BiGG, VMH, KEGG or MetaCyc, so a group may be only a fragment of its pathway.

1. 3-oxoadipate CoA-transferase, EC 2.8.3.6
   Succinyl-CoA + 3-Oxoadipate → 3-Oxoadipyl-CoA + Succinate  (cytosol)
Subsystem: Aromatic Compounds Degradation, B Ketoadipate pathway

1. 3-oxoadipyl-CoA thiolase, EC 2.3.1.174
   Coenzyme A + 3-Oxoadipyl-CoA → Acetyl-CoA + Succinyl-CoA  (cytosol)
   Genes: WP_004636867.1
Subsystem: Benzoate degradation

1. 5 carboxy 2 oxohept 3 enedioate decarboxylation
   H+ + 5-Carboxy-2-oxohept-3-enedioate → CO2 + 2-Hydroxyhepta-2-4-dienedioate  (cytosol)
Subsystem: Tyrosine metabolism

1. Phosphoacetylglucosamine mutase, EC 5.4.2.3
   N-Acetyl-D-glucosamine 6-phosphate ⇌ N-Acetyl-D-glucosamine 1-phosphate  (cytosol)
Subsystem: Aminosugars metabolism

1. Acylphosphatase (2), EC 3.6.1.7
   Acetyl phosphate + H2O → Acetate + H+ + Phosphate  (cytosol)
   Genes: WP_004636255.1
Subsystem: Pyruvate Met

1. Adenylate kinase (d form)
   DAMP + DATP ⇌ 2 DADP  (cytosol)
   Genes: WP_004635009.1
Subsystem: Nucleotides

1. Aspartate 4-decarboxylase, EC 4.1.1.12
   L-Aspartate + H+ → L-Alanine + CO2  (cytosol)
   Genes: WP_004636959.1
Subsystem: Alanine, aspartate and glutamate metabolism

1. Benzoate CoA ligase, EC 6.2.1.25
   ATP + Coenzyme A + 4 H+ + Benzoate → AMP + Diphosphate + Benzoyl-CoA  (cytosol)
2. Benzoylsuccinyl-CoA thiolase
   Coenzyme A + 4 H+ + O-Succinylbenzoyl-CoA ⇌ Succinyl-CoA + Benzoyl-CoA  (cytosol)
Subsystem: Aromatic Compound degradation

1. Beta-glucoside kinase
   ATP + H2O + Cellobiose → ADP + D-Glucose 6-phosphate + D-Glucose + H+  (cytosol)
   Genes: WP_004635099.1
2. Alpha glucosidase, EC 3.2.1.20
   H2O + Maltose → 2 D-Glucose  (cytosol)
   Genes: WP_004635302.1 or WP_040376802.1
Subsystem: Starch and sucrose metabolism

1. Carbamate kinase, EC 2.7.2.2
   ATP + CO2 + Ammonium ⇌ ADP + Carbamoyl phosphate + 2 H+  (cytosol)
   Genes: WP_004634731.1
2. Nitrite Reductase (Ubiquinole-8, periplasm)
   3 Ubiquinol-8 [cytosol] + 2 H+ [periplasm] + Nitrite [periplasm] → 3 Ubiquinone-8 [cytosol] + 2 H2O [periplasm] + Ammonium [periplasm]
Subsystem: Nitrogen metabolism

1. Celluase
   2 H2O + Cellulose (n=6 repeating units) → 3 Cellobiose  (cytosol)
Subsystem: Cellulose Metabolism

1. CHOLINE-SULFATASE-RXN, EC 3.1.6.6
   H2O + Choline sulfate → Choline + H+ + Sulfate  (cytosol)
Subsystem: Alternate Carbon and Nitrogen source, Amines and Polyamines Metabolism

1. Chorismate transport inout via proton symport
   H+ [extracellular space] + Chorismate [extracellular space] ⇌ Chorismate [cytosol] + H+ [cytosol]
Subsystem: Secondary transporters

1. Menauinol oxidase  72 protons
   4 H+ [cytosol] + 0.5 O2 [cytosol] + Menaquinol 7 [cytosol] → H2O [cytosol] + 4 H+ [extracellular space] + Menaquinone 7 [cytosol]
Subsystem: Membrane bioenergetics

1. Deoxyadenosine kinase, EC 2.7.1.76
   ATP + Deoxyadenosine → ADP + DAMP + H+  (cytosol)
   Genes: WP_040376958.1
2. Nucleoside diphosphate kinase  ATPIDP, EC 2.7.4.6
   ATP + IDP → ADP + ITP  (cytosol)
Subsystem: Purine metabolism

1. D amino acid oxidase, EC 1.4.3.3
   D-Alanine + H2O + O2 → Hydrogen peroxide + Ammonium + Pyruvate  (cytosol)
   Genes: WP_004635290.1
Subsystem: Other Amino Acid Metabolism

1. Dihydroxyacetone kinase, EC 2.7.1.29
   ATP + Dihydroxyacetone → ADP + Dihydroxyacetone phosphate + H+  (cytosol)
   Genes: WP_004634720.1
Subsystem: Glycerolipid metabolism

1. Decaprenyl synthase, EC 2.5.1.91
   Farnesyl diphosphate + 7 Isopentenyl diphosphate → 7 Diphosphate + All trans Decaprenyl diphosphate  (cytosol)
2. Undecaprenyl-diphosphate synthase
   Isopentenyl diphosphate + All trans Decaprenyl diphosphate → Diphosphate + Undecaprenyl diphosphate  (cytosol)
   Genes: WP_040376829.1
Subsystem: Polyprenyl Metabolism

1. Menaquinone:FAD oxidoreductase
   Flavin adenine dinucleotide reduced + Menaquinone 8 → Flavin adenine dinucleotide oxidized + Menaquinol 8  (cytosol)
Subsystem: Energy Metabolism

1. D Fructose 1 phosphate D glyceraldehyde 3 phosphate lyase, EC 4.1.2.13
   D-Fructose 1-phosphate ⇌ Dihydroxyacetone phosphate + D-Glyceraldehyde  (cytosol)
   Genes: fba
2. L-rhamnose transport via proton symport
   H+ [extracellular space] + L-Rhamnose [extracellular space] → H+ [cytosol] + L-Rhamnose [cytosol]
Subsystem: Fructose and mannose metabolism

1. Fumarase, EC 4.2.1.2
   Fumarate + H2O ⇌ L-Malate  (cytosol)
   Genes: WP_004635254.1
2. Succinyl-CoA synthetase (ADP-forming), EC 6.2.1.5
   ATP + Coenzyme A + Succinate ⇌ ADP + Phosphate + Succinyl-CoA  (cytosol)
Subsystem: Citric Acid Cycle

1. Glycine-cleavage complex, EC 1.4.4.2
   Glycine + H+ + Lipoylprotein → CO2 + S Aminomethyldihydrolipoylprotein  (cytosol)
   Genes: WP_004636371.1 and WP_004636374.1
Subsystem: Glycine, serine and threonine metabolism

1. Glycine cleavage complex, EC 2.1.2.10
   5,6,7,8-Tetrahydrofolate + S Aminomethyldihydrolipoylprotein → 5,10-Methylenetetrahydrofolate + Ammonium + Dihydrolipolprotein  (cytosol)
   Genes: WP_004636377.1 or (WP_004636375.1 and WP_004636377.1)
Subsystem: One carbon pool by folate

1. Glutamine synthetase, EC 6.3.1.2
   ATP + L-Glutamate + Ammonium → ADP + L-Glutamine + H+ + Phosphate  (cytosol)
   Genes: WP_004635785.1
2. Glutamate dehydrogenase (NADP), EC 1.4.1.4
   L-Glutamate + H2O + Nicotinamide adenine dinucleotide phosphate ⇌ 2-Oxoglutarate + H+ + Nicotinamide adenine dinucleotide phosphate - reduced + Ammonium  (cytosol)
   Genes: WP_004635833.1
Subsystem: Glutamate metabolism

1. Glycine oxidase, EC 1.4.3.19, 1.4.3.3
   Glycine + H2O + O2 → Glyoxylate + Hydrogen peroxide + Ammonium  (cytosol)
   Genes: WP_004635290.1
2. Serine-glyoxilate aminotransferase, EC 2.6.1.45
   Glyoxylate + L-Serine ⇌ Glycine + Hydroxypyruvate  (cytosol)
Subsystem: Glyoxylate and dicarboxylate metabolism

1. Glutathione peridoxase, EC 1.11.1.9
   2 Reduced glutathione + Hydrogen peroxide → Oxidized glutathione + 2 H2O  (cytosol)
   Genes: WP_004636526.1
Subsystem: Glutathione metabolism

1. Inositol 2-dehydrogenase, EC 1.1.1.18
   Myo-Inositol + Nicotinamide adenine dinucleotide → H+ + Nicotinamide adenine dinucleotide - reduced + 2-Inosose  (cytosol)
   Genes: ACIR0A_RS06205
Subsystem: Central Metabolism

1. B-ketoacyl synthetase (n-C14:0), EC 2.3.1.41
   Acetyl-CoA + 17 H+ + 6 Malonyl-CoA + 12 Nicotinamide adenine dinucleotide phosphate - reduced → 6 CO2 + 7 Coenzyme A + 5 H2O + 12 Nicotinamide adenine dinucleotide phosphate + Tetradecanoate (n-C14:0)  (cytosol)
   Genes: WP_004635061.1 and WP_004635071.1
Subsystem: Lipids

1. B-ketoacyl synthetase (palmitate, n-C16:0), EC 2.3.1.85
   Acetyl-CoA + 20 H+ + 7 Malonyl-CoA + 14 Nicotinamide adenine dinucleotide phosphate - reduced → 7 CO2 + 8 Coenzyme A + 6 H2O + Hexadecanoate (n-C16:0) + 14 Nicotinamide adenine dinucleotide phosphate  (cytosol)
   Genes: WP_004635061.1 and WP_004635071.1
Subsystem: Fatty acid elongation

1. Potassium transport out via proton antiport
   Potassium [cytosol] + H+ [extracellular space] → H+ [cytosol] + Potassium [extracellular space]
   Genes: ACIR0A_RS09350 or WP_004635894.1 or WP_004635895.1
Subsystem: Channel-type facilitator

1. L-lysine transport via ABC system, EC 3.6.3.21
   ATP [cytosol] + H2O [cytosol] + L-Lysine [extracellular space] → ADP [cytosol] + H+ [cytosol] + L-Lysine [cytosol] + Phosphate [cytosol]
Subsystem: ATP-driven transport

1. NAPRTase, EC 2.4.2.11
   H+ + Nicotinate + 5-Phospho-alpha-D-ribose 1-diphosphate → Nicotinate D-ribonucleotide + Diphosphate  (cytosol)
   Genes: WP_004636809.1
Subsystem: Nicotinate and nicotinamide metabolism

1. Nicotinamide ribonucleotide phosphohydrolase, EC 3.1.3.5
   H2O + NMN → Phosphate + N Ribosylnicotinamide C11H15N2O5  (cytosol)
   Genes: WP_004635100.1
2. Purine nucleoside phosphorylase, EC 2.4.2.1
   Phosphate + N Ribosylnicotinamide C11H15N2O5 ⇌ H+ + Nicotinamide + Alpha-D-Ribose 1-phosphate  (cytosol)
   Genes: deoD
Subsystem: NAD Metabolism

1. Nucleoside-triphosphatase (ATP), EC 3.6.4.9
   ATP + H2O → ADP + H+ + Phosphate  (cytosol)
   Genes: WP_004635415.1 or WP_004636357.1 or WP_004636566.1
2. ATP maintenance requirement, EC 3.6.1.15, 3.6.1.3, 3.6.1.5
   ATP + H2O → ADP + H+ + Phosphate  (cytosol)
   Genes: none (spontaneous)
Subsystem: Biomass and maintenance functions

1. Pyruvate carboxylase, EC 6.4.1.1
   ATP + Bicarbonate + Pyruvate → ADP + H+ + Oxaloacetate + Phosphate  (cytosol)
   Genes: WP_004634614.1
2. Pyruvate dehydrogenase (dihydrolipoamide dehydrogenase) reversible, EC 1.8.1.4
   Nicotinamide adenine dinucleotide + Dihydrolipoamide → H+ + Nicotinamide adenine dinucleotide - reduced + Lipoamide  (cytosol)
   Genes: WP_004634705.1 or WP_004635711.1
Subsystem: TCA cycle

1. Pyruvate dehydrogenase (lipoamide), EC 1.2.4.1
   H+ + Pyruvate + Lipoamide → CO2 + S-Acetyldihydrolipoamide  (cytosol)
   Genes: WP_004634705.1
2. Pyruvate dehydrogenase (dihydrolipoamide) reversible, EC 2.3.1.12
   Coenzyme A + S-Acetyldihydrolipoamide ⇌ Acetyl-CoA + Dihydrolipoamide  (cytosol)
Subsystem: Gluconeogenesis

1. Phosphoribosylpyrophosphate synthetase, EC 2.7.6.1
   ATP + Alpha-D-Ribose 5-phosphate ⇌ AMP + H+ + 5-Phospho-alpha-D-ribose 1-diphosphate  (cytosol)
   Genes: WP_004634608.1
Subsystem: Histidine metabolism

1. Pullulane hydrolysis by alpha-1,6 pullulanase and ?
   399 H2O + Pullulan (n=1200 repeat units, alpha-1,4 and alph-1,6 bounds) → 400 Maltotriose  (extracellular space)
   Genes: WP_004635504.1
Subsystem: Starch metabolism

1. Pyridoxal oxidase, EC 1.4.3.5
   2 Hydrogen peroxide + Pyridoxamine → 2 H2O + Ammonium + 0.5 O2 + Pyridoxal  (cytosol)
Subsystem: Pyridoxine Metabolism

1. Raffinose hydrolyzing enzyme, EC 3.2.1.26
   H2O + Raffinose → D-Fructose + Melibiose  (cytosol)
   Genes: WP_040376815.1
Subsystem: Raffinose Metabolism

1. L-allo-Threonine Aldolase, EC 4.1.2.5
   L-Allo-threonine → Acetaldehyde + Glycine  (cytosol)
   Genes: WP_050815192.1
2. Threonine aldolase, EC 4.1.2.5
   L-Threonine → Acetaldehyde + Glycine  (cytosol)
   Genes: WP_050815192.1
Subsystem: Glycine, serine, alanine, and threonine metabolism

1. Thiaminase, EC 3.5.99.2
   H2O + Thiamin → 4-Amino-5-hydroxymethyl-2-methylpyrimidine + 4-Methyl-5-(2-hydroxyethyl)-thiazole + H+  (cytosol)
   Genes: WP_004634898.1
Subsystem: Thiamine metabolism

1. Tryptophan transaminase, EC 2.6.1.27
   2-Oxoglutarate + L-Tryptophan ⇌ L-Glutamate + Indolepyruvate  (cytosol)
   Genes: WP_004635233.1
Subsystem: Tryptophan metabolism

1. UDP-N-acetyl-D-glucosamine 2-epimerase (Hydrolysis), EC 5.1.3.7
   H2O + UDP-N-acetyl-D-glucosamine → N-Acetyl-D-mannosamine + H+ + UDP  (cytosol)
   Genes: WP_004636414.1
Subsystem: Aminosugar metabolism